Cardiolipin Biosynthesis CL(i-14:0/i-16:0/i-18:0/21:0) (SMP0570356)

Organism: Bos taurus
Category: Metabolite Pathway / Metabolic
Propagated by homology from SMP0447930

Summary
Cardiolipin (CL) is an important component of the inner mitochondrial membrane where it constitutes about 20% of the total lipid composition. It is essential for the optimal function of numerous enzymes that are involved in mitochondrial energy metabolism (Wikipedia). Cardiolipin biosynthesis occurs mainly in the mitochondria, but there also exists an alternative synthesis route for CDP-diacylglycerol that takes place in the endoplasmic reticulum. This second route may supplement this pathway. All membrane-localized enzymes are coloured dark green in the image. First, dihydroxyacetone phosphate (or glycerone phosphate) from glycolysis is used by the cytosolic enzyme glycerol-3-phosphate dehydrogenase [NAD(+)] to synthesize sn-glycerol 3-phosphate. Second, the mitochondrial outer membrane enzyme glycerol-3-phosphate acyltransferase esterifies an acyl-group to the sn-1 position of sn-glycerol 3-phosphate to form 1-acyl-sn-glycerol 3-phosphate (lysophosphatidic acid or LPA). Third, the enzyme 1-acyl-sn-glycerol-3-phosphate acyltransferase converts LPA into phosphatidic acid (PA or 1,2-diacyl-sn-glycerol 3-phosphate) by esterifying an acyl-group to the sn-2 position of the glycerol backbone. PA is then transferred to the inner mitochondrial membrane to continue cardiolipin synthesis. Fourth, magnesium-dependent phosphatidate cytidylyltransferase catalyzes the conversion of PA into CDP-diacylglycerol. Fifth, CDP-diacylglycerol--glycerol-3-phosphate 3-phosphatidyltransferase synthesizes phosphatidylglycerophosphate (PGP). Sixth, phosphatidylglycerophosphatase and protein-tyrosine phosphatase dephosphorylates PGP to form phosphatidylglycerol (PG). Last, cardiolipin synthase catalyzes the synthesis of cardiolipin by transferring a phosphatidyl group from a second CDP-diacylglycerol to PG. It requires a divalent metal cation cofactor.

Reactions among these elements
1. Dihydroxyacetone phosphate + NADH => Glycerol 3-phosphate + NAD; catalysed by Glycerol-3-phosphate dehydrogenase [NAD(+)], cytoplasmic (GPD1)
2. Isotetradecanoyl-CoA + Glycerol 3-phosphate => Coenzyme A + LysoPA(i-14:0/0:0); catalysed by Glycerol-3-phosphate acyltransferase
3. LysoPA(i-14:0/0:0) + Isohexadecanoyl-CoA => PA(i-14:0/i-16:0) + Coenzyme A; catalysed by 1-Acyl-sn-glycerol-3-phosphate acyltransferase epsilon
4. Cytidine triphosphate + PA(i-14:0/i-16:0) => Pyrophosphate + CDP-DG(i-14:0/i-16:0); catalysed by Phosphatidate cytidylyltransferase 2
5. CDP-DG(i-14:0/i-16:0) + Glycerol 3-phosphate => PGP(i-14:0/i-16:0) + Cytidine monophosphate; catalysed by CDP-diacylglycerol--glycerol-3-phosphate 3-phosphatidyltransferase, mitochondrial

Proteins
Glycerol-3-phosphate dehydrogenase [NAD(+)], cytoplasmic (GPD1, Q5EA88); Glycerol-3-phosphate dehydrogenase [NAD(+)], cytoplasmic (GPD1, Q2HJE6); Phosphatidate cytidylyltransferase 2 (CDS2, A0JNC1); CDP-diacylglycerol--glycerol-3-phosphate 3-phosphatidyltransferase, mitochondrial (PGS1, Q2KJ28); Glycerol-3-phosphate acyltransferase; 1-Acyl-sn-glycerol-3-phosphate acyltransferase epsilon; Phosphatidylglycerophosphatase and protein-tyrosine phosphatase 1; Cardiolipin synthase

Genes in the diagram
GPAM, AGPAT4, PTPMT1, CRLS1

Metabolites
CDP-DG(i-14:0/i-16:0); Coenzyme A; Cytidine monophosphate; Cytidine triphosphate; Dihydroxyacetone phosphate; Glycerol 3-phosphate; Hydrogen Ion; Isohexadecanoyl-CoA; Isotetradecanoyl-CoA; LysoPA(i-14:0/0:0); NAD; NADH; PA(i-14:0/i-16:0); PG(16:0/16:0); PGP(i-14:0/i-16:0); Phosphate; Pyrophosphate; Water

References
PMID 16305752, PMID 16276094, PMID 19393038